Path2Models BMID000000141407: Xylene degradation
Organism: Nitrosomonas europaea (strain ATCC 19718 / NBRC 14298)
7 reactions and 4 genes.
The model assigns no subsystems; reactions are grouped by the KEGG pathway of their KEGG reaction, so a group may be only a fragment of its pathway. Arrows are two-way because the pipeline did not curate directions.

- H(+) + NADH(2-) + p-tolualdehyde ⇌ 4-methylbenzyl alcohol + NAD(+) in the intracellular. 4-Methylbenzyl alcohol:NAD+ oxidoreductase (EC 1.1.1.90), encoded by NE0742 or MetaCyc_GJNO_762_MONOMER.
- H(+) + NADH(2-) + m-tolualdehyde ⇌ 3-methylbenzyl alcohol + NAD(+) in the intracellular. R05347 (EC 1.1.1.90), encoded by NE0742 or MetaCyc_GJNO_762_MONOMER.
- H(+) + NADH(2-) + o-tolualdehyde ⇌ 2-Methylbenzyl alcohol + NAD(+) in the intracellular. R05348 (EC 1.1.1.90), encoded by NE0742.
- H(+) + NADH(2-) + acetyl-CoA(4-) ⇌ CoA + acetaldehyde + NAD(+) in the intracellular. acetaldehyde:NAD+ oxidoreductase (CoA-acetylating) (EC 1.2.1.10), encoded by MetaCyc_GJNO_640_MONOMER.
- 2-Hydroxy-5-methyl-cis,cis-muconate ⇌ 5-methyl-2-oxo-3-hexene-1,6-dioate in the intracellular. 2-Hydroxy-5-methyl-cis,cis-muconate 2-Oxo-5-methyl-cis-muconate isomerase (EC 5.3.2.-), encoded by NE0932.
- 2-Hydroxy-cis-hex-2,4-dienoate + H2O ⇌ 4-hydroxy-2-oxohexanoate in the intracellular. R05297 (EC 4.2.1.132, 4.2.1.80), no gene assigned.
- pyruvate + propanal ⇌ 4-hydroxy-2-oxohexanoate in the intracellular. R05298 (EC 4.1.3.-, 4.1.3.39), no gene assigned.

Genes: NE0742, MetaCyc_GJNO_762_MONOMER, NE0932, MetaCyc_GJNO_640_MONOMER